One subsystem of AAA028I14Balanced (celawson87/reverseEcology), a genome-scale metabolic model of an organism or community that the file does not name: 7 reactions and 5 genes.

1. UDP-N-acetylmuramate:L-alanine ligase (ADP-forming), EC 6.3.2.8
   L-Alanine + ATP + UDP-MurNAc => H+ + Phosphate + ADP + UDP-N-acetylmuramoyl-L-alanine  (cytoplasm)
   Genes: kb|g.236166.CDS.164

2. UDP-N-acetylmuramoyl-L-alanine:D-glutamate ligase(ADP-forming), EC 6.3.2.9
   ATP + UDP-N-acetylmuramoyl-L-alanine + D-Glutamate => H+ + Phosphate + ADP + UDP-N-acetylmuramoyl-L-alanyl-D-glutamate  (cytoplasm)
   Genes: kb|g.236166.CDS.161

3. UDPMurAc(oyl-L-Ala-D-gamma-Glu-L-Lys-D-Ala-D-Ala):undecaprenyl-, EC 2.7.8.13
   UDP-N-acetylmuramoyl-L-alanyl-D-glutamyl-6-carboxy-L-lysyl-D-alanyl- D-alanine + Undecaprenylphosphate <=> UMP + Undecaprenyl-diphospho-N-acetylmuramoyl-L-alanyl-D-glutamyl-meso-2-6-diaminopimeloyl-D-alanyl-D-alanine  (cytoplasm)
   Genes: kb|g.236166.CDS.160

4. UDPMurAc(oyl-L-Ala-D-gamma-Glu-L-Lys-D-Ala-D-Ala):undecaprenyl-, EC 2.7.8.13
   Undecaprenylphosphate + UDPMurAc(oyl-L-Ala-D-gamma-Glu-L-Lys-D-Ala-D-Ala) <=> UMP + MurAc(oyl-L-Ala-D-gamma-Glu-L-Lys-D-Ala-D-Ala)-diphospho- undecaprenol  (cytoplasm)
   Genes: kb|g.236166.CDS.160

5. UDP-N-acetylglucosamine-N-acetylmuramyl-(pentapeptide)pyrophosphoryl-undecaprenol N-acetylglucosamine transferase, EC 2.4.1.227
   UDP-N-acetylglucosamine + MurAc(oyl-L-Ala-D-gamma-Glu-L-Lys-D-Ala-D-Ala)-diphospho- undecaprenol <=> UDP + Undecaprenyl-diphospho-N-acetylmuramoyl-(N-acetylglucosamine)-L-alanyl-gamma-D-glutamyl-L-lysyl-D-alanyl-D-alanine  (cytoplasm)
   Genes: kb|g.236166.CDS.163

6. UDP-N-acetylglucosamine-N-acetylmuramyl-(pentapeptide)pyrophosphoryl-undecaprenol N-acetylglucosamine transferase, EC 2.4.1.227
   UDP-N-acetylglucosamine + Undecaprenyl-diphospho-N-acetylmuramoyl-L-alanyl-D-glutamyl-meso-2-6-diaminopimeloyl-D-alanyl-D-alanine <=> UDP + Undecaprenyl-diphospho-N-acetylmuramoyl--N-acetylglucosamine-L-ala-D-glu-meso-2-6-diaminopimeloyl-D-ala-D-ala  (cytoplasm)
   Genes: kb|g.236166.CDS.163

7. D-AlanineD-Alanine ligase (ADP-forming), EC 6.3.2.4
   ATP + 2 D-Alanine => H+ + Phosphate + ADP + Ala-Ala  (cytoplasm)
   Genes: kb|g.236166.CDS.138

Subsystem: Peptidoglycan Biosynthesis|Peptidoglycan Biosynthesis 2